One subsystem of 1316409.3 (emmamglass/PATHGENN), a genome-scale metabolic model of Streptococcus sp. HSISB1: 8 reactions and 9 genes.
The model file names no subsystems; reactions are grouped by the subsystem or pathway that their identifiers have in BiGG, VMH, KEGG or MetaCyc, so a group may be only a fragment of its pathway.
Identifiers like slu:KE3_0236 are KEGG genes, often of other species, which seem to stand in for this genome's matching genes.

reaction | equation | compartment | EC | gene rule | PMID
2.7.1.35 (Plastidal) | Pyridoxol + ATP <=> Pyridoxine phosphate + ADP + H+ | cytosol | 2.7.1.-, 2.7.1.35 | slu:KE3_0236 or slu:KE3_1036 | -
2.7.1.35 (Plastidal) | PM + ATP <=> Pyridoxamine phosphate + ADP + H+ | cytosol | 2.7.1.35 | slu:KE3_0236 or slu:KE3_1036 | -
PYRIDOXINE-4-DEHYDROGENASE-RXN | NADP + Pyridoxol <=> NADPH + H+ + Pyridoxal | cytosol | 1.1.1.65 | sali:L593_11505 or ebg:FAI37_18135 or bur:Bcep18194_B2855 | -
Rxnbwi-11.D | Pyridoxal + ATP <=> Pyridoxal phosphate + ADP + H+ | cytosol | 2.7.1.35 | slu:KE3_0236 or slu:KE3_1036 | -
O-Phospho-4-hydroxy-L-threonine:2-oxoglutarate aminotransferase | 4-(Phosphonooxy)-threonine + 2-Oxoglutarate <=> 2-Oxo-3-hydroxy-4-phosphobutanoate + L-Glutamate | cytosol | 2.6.1.52 | sga:GALLO_1746 or sif:Sinf_1475 | -
O-Phospho-4-hydroxy-L-threonine phospho-lyase (adding water) | H2O + 4-(Phosphonooxy)-threonine => 4-Hydroxy-L-threonine + Phosphate | cytosol | 4.2.3.1 | sif:Sinf_0043 | -
NAD-dependent threonine 4-phosphate dehydrogenase | NAD + 4-(Phosphonooxy)-threonine <=> 2-Amino-3-oxo-4-phosphonooxybutyrate + NADH + H+ | cytosol | 1.1.1.262 | rhj:HZY79_12550 | -
rxn05116 | H+ + 2-Amino-3-oxo-4-phosphonooxybutyrate => 3-Amino-2-oxopropyl phosphate + CO2 | cytosol | - | rhj:HZY79_12550 | -

Subsystem: Vitamin B6 metabolism